TrH1_transposed_filled_constrained (YahyaFarooqi/AntiGEM): Membrane Lipid Metabolism
Organism: Bacillus subtilis subsp. subtilis str. 168
17 reactions and 10 genes.
The model file names no subsystems; reactions are grouped by the subsystem or pathway that their identifiers have in BiGG, VMH, KEGG or MetaCyc, so a group may be only a fragment of its pathway.

1. Acetyl-CoA C-acyltransferase (butanoyl-CoA) (r) (ACACT2r), EC 2.3.1.9, 2.3.1.16
   Acetyl-CoA + Butanoyl-CoA → 3-Oxohexanoyl-CoA + CoA  (cytosol)
   Genes: fadA [BSU32830]
   Rhea 31114, 31113; KEGG R01177; MetaNetX MNXR95196

2. 3-hydroxyacyl-CoA dehydrogenase (3-oxohexanoyl-CoA) (HACD2), EC 1.1.1.35, 1.1.1.211
   3-Oxohexanoyl-CoA + H+ + NADH → (S)-3-Hydroxyhexanoyl-CoA + NAD+  (cytosol)
   Genes: fadN [BSU32840]
   Rhea 31145, 31144; KEGG R04748; MetaNetX MNXR100543

3. 3-hydroxyacyl-CoA dehydratase (3-hydroxyhexanoyl-CoA) (ECOAH2), EC 4.2.1.17, 4.2.1.74
   (S)-3-Hydroxyhexanoyl-CoA → H2O + Trans-Hex-2-enoyl-CoA  (cytosol)
   Genes: fadB [BSU28540] or ldeF [BSU18220]
   Rhea 30548, 30547; KEGG R04749; MetaNetX MNXR97886

4. Acetyl-CoA C-acyltransferase (hexanoyl-CoA) (r) (ACACT3r), EC 2.3.1.9
   Acetyl-CoA + Hexanoyl-CoA (n-C6:0CoA) → 3-Oxooctanoyl-CoA + CoA  (cytosol)
   Genes: fadA [BSU32830]
   MetaNetX MNXR95197

5. 3-hydroxyacyl-CoA dehydrogenase (3-oxooctanoyl-CoA) (HACD3), EC 1.1.1.35, 1.1.1.211
   3-Oxooctanoyl-CoA + H+ + NADH → (S)-3-Hydroxyoctanoyl-CoA + NAD+  (cytosol)
   Genes: fadN [BSU32840]
   Rhea 31196, 31198; KEGG R04745; MetaNetX MNXR100544

6. 3-hydroxyacyl-CoA dehydratase (3-hydroxyoctanoyl-CoA) (ECOAH3), EC 4.2.1.17, 4.2.1.74
   (S)-3-Hydroxyoctanoyl-CoA → H2O + Trans-Oct-2-enoyl-CoA  (cytosol)
   Genes: ldeF [BSU18220] or fadB [BSU28540]
   Rhea 31202, 31200; KEGG R04746; MetaNetX MNXR97888

7. Acetyl-CoA C-acyltransferase (octanoyl-CoA) (r) (ACACT4r), EC 2.3.1.9, 2.3.1.16
   Acetyl-CoA + Octanoyl-CoA (n-C8:0CoA) → 3-Oxodecanoyl-CoA + CoA  (cytosol)
   Genes: fadA [BSU32830]
   Rhea 31087, 31089; KEGG R03778; MetaNetX MNXR95198

8. 3-hydroxyacyl-CoA dehydrogenase (3-oxodecanoyl-CoA) (HACD4), EC 1.1.1.35, 1.1.1.211
   3-Oxodecanoyl-CoA + H+ + NADH → (S)-3-Hydroxydecanoyl-CoA + NAD+  (cytosol)
   Genes: fadN [BSU32840]
   Rhea 31190, 31187; KEGG R04743; MetaNetX MNXR100545

9. 3-hydroxyacyl-CoA dehydratase (3-hydroxydecanoyl-CoA) (ECOAH4), EC 4.2.1.17, 4.2.1.74
   (S)-3-Hydroxydecanoyl-CoA → Trans-Dec-2-enoyl-CoA + H2O  (cytosol)
   Genes: ldeF [BSU18220] or fadB [BSU28540]
   Rhea 31193, 31191; KEGG R04744; MetaNetX MNXR97889

10. Acetyl-CoA C-acyltransferase (tetradecanoyl-CoA) (r) (ACACT7r), EC 2.3.1.9, 2.3.1.16, 2.3.1.155
   Acetyl-CoA + Tetradecanoyl-CoA (n-C14:0CoA) → 3-Oxohexadecanoyl-CoA + CoA  (cytosol)
   Genes: fadA [BSU32830]
   Rhea 18163, 18164; KEGG R03991; MetaNetX MNXR95203

11. 3-hydroxyacyl-CoA dehydrogenase (3-oxohexadecanoyl-CoA) (HACD7), EC 1.1.1.35, 1.1.1.211
   3-Oxohexadecanoyl-CoA + H+ + NADH → (S)-3-Hydroxyhexadecanoyl-CoA + NAD+  (cytosol)
   Genes: fadN [BSU32840]
   Rhea 31161, 31160; KEGG R04737; MetaNetX MNXR100548

12. 3-hydroxyacyl-CoA dehydratase (3-hydroxyhexadecanoyl-CoA) (ECOAH7), EC 4.2.1.17, 4.2.1.74
   (S)-3-Hydroxyhexadecanoyl-CoA → H2O + Trans-Hexadec-2-enoyl-CoA  (cytosol)
   Genes: ldeF [BSU18220] or fadB [BSU28540]
   Rhea 31163, 31166; KEGG R04738; MetaNetX MNXR97892

13. Acetyl-CoA C-acetyltransferase (ACACT1r), EC 2.3.1.9
   2 Acetyl-CoA → Acetoacetyl-CoA + CoA  (cytosol)
   Genes: mmgA [BSU24170]
   Rhea 21038, 21037; KEGG R00238; MetaNetX MNXR95194

14. Acetyl-CoA carboxylase (ACCOAC), EC 6.4.1.2
   Acetyl-CoA + ATP + Bicarbonate → ADP + H+ + Malonyl CoA + Phosphate  (cytosol)
   Genes: accA [BSU29200] and accD [BSU29210] and accB [BSU24350] and accC [BSU24340] and birA [BSU22440]
   Rhea 11308, 11311; KEGG R00742; MetaNetX MNXR95219

15. 3-hydroxyacyl-CoA dehydrogenase (3-oxododecanoyl-CoA) (HACD5), EC 1.1.1.35, 1.1.1.211
   3-Oxododecanoyl-CoA + H+ + NADH → (S)-3-Hydroxydodecanoyl-CoA + NAD+  (cytosol)
   Genes: fadN [BSU32840]
   Rhea 31182, 31181; KEGG R04741; MetaNetX MNXR100546

16. 3-hydroxyacyl-CoA dehydrogenase (3-oxotetradecanoyl-CoA) (HACD6), EC 1.1.1.35, 1.1.1.211
   3-Oxotetradecanoyl-CoA + H+ + NADH → (S)-3-Hydroxytetradecanoyl-CoA + NAD+  (cytosol)
   Genes: fadN [BSU32840]
   Rhea 31169, 31167; KEGG R04739; MetaNetX MNXR100547

17. 3-hydroxyacyl-CoA dehydratase (3-hydroxytetradecanoyl-CoA) (ECOAH6), EC 4.2.1.17, 4.2.1.74
   (S)-3-Hydroxytetradecanoyl-CoA → H2O + Trans-Tetradec-2-enoyl-CoA  (cytosol)
   Genes: ldeF [BSU18220] or fadB [BSU28540]
   Rhea 31173, 31171; KEGG R04740; MetaNetX MNXR97891